One subsystem of 2014_06_18_model (marichards/methanococcus), a genome-scale metabolic model of an organism or community that the file does not name: 15 reactions and 8 genes.
The model file names no subsystems; reactions are grouped by the subsystem or pathway that their identifiers have in BiGG, VMH, KEGG or MetaCyc, so a group may be only a fragment of its pathway.

- 2-Oxoglutarate + L-Tyrosine <-> L-Glutamate + p-hydroxyphenylpyruvate in the cytosol. L-Tyrosine:2-oxoglutarate aminotransferase (EC 2.6.1.1, 2.6.1.5, 2.6.1.57), encoded by mmp1072 or (mmp1216 and mmp1527).
- Chorismate -> Pyruvate + 4-Hydroxybenzoate in the cytosol. chorismate pyruvate-lyase (4-hydroxybenzoate-forming) (EC 4.1.3.40), encoded by mmp0543.
- 4-Hydroxybenzoate + Farnesylfarnesylgeraniol -> PPi + 3-Octaprenyl-4-hydroxybenzoate in the cytosol. Hydroxybenzoate octaprenyltransferase (EC 2.5.1.-, 2.5.1.39), no gene assigned.
- H + 3-Octaprenyl-4-hydroxybenzoate -> CO2 + 2-Octaprenylphenol in the cytosol. Octaprenyl-hydroxybenzoate decarboxylase (EC 4.1.1.-), encoded by mmp1288 and mmp1552.
- H2O + Succinylbenzoate <-> SHCHC in the cytosol. O-succinylbenzoate-CoA synthase (EC 4.2.1.113), no gene assigned.
- S-Adenosyl-L-methionine + 2-Octaprenyl-6-methoxy-1_4-benzoquinone -> H + S-Adenosyl-homocysteine + 2-Octaprenyl-3-methyl-6-methoxy-1_4-benzoquinone in the cytosol. rxn03397_c0 (EC 2.1.1.201), encoded by mmp0497.
- NADPH + O2 + 2-Octaprenyl-3-methyl-6-methoxy-1_4-benzoquinone -> H2O + NADP + 2-Octaprenyl-3-methyl-5-hydroxy-6-methoxy-1_4-benzoquinone in the cytosol. 2-Octaprenyl-3-methyl-6-methoxy-1,4-benzoquinone ,NADPH2:oxygen (EC 1.14.13.-), encoded by mmp0388.
- S-Adenosyl-L-methionine + 2-Octaprenyl-3-methyl-5-hydroxy-6-methoxy-1_4-benzoquinone -> S-Adenosyl-homocysteine + Ubiquinone-8 in the cytosol. 3-demethylubiquinone-9 3-o-methyltransferase (EC 2.1.1.64), no gene assigned.
- S-Adenosyl-L-methionine + 2-Octaprenyl-6-hydroxyphenol -> H + S-Adenosyl-homocysteine + 2-Octaprenyl-6-methoxyphenol in the cytosol. 2-octaprenyl-6-hydroxyphenol methylase (EC 2.1.1.222), no gene assigned.
- H + CoA + ATP + Succinylbenzoate <-> PPi + AMP + Succinylbenzoyl-CoA in the cytosol. O-Succinylbenzoate:CoA ligase (AMP-forming) (EC 6.2.1.26), no gene assigned.
- H + Succinylbenzoyl-CoA -> H2O + 1_4-Dihydroxy-2-naphthoyl-CoA in the cytosol. rxn05024 (EC 4.1.3.36), no gene assigned.
- H2O + 1_4-Dihydroxy-2-naphthoyl-CoA -> H + CoA + 1-4-Dihydroxy-2-naphthoate in the cytosol. rxn05023 (EC 3.1.2.28), no gene assigned.
- Chorismate <-> Isochorismate in the cytosol. Chorismate hydroxymutase (EC 5.4.4.2, 5.4.99.6), no gene assigned.
- H + 2-Oxoglutarate + Isochorismate -> CO2 + 2-Succinyl-5-enolpyruvyl-6-hydroxy-3-cyclohexene-1-carboxylate in the cytosol. 2-succinyl-5-enolpyruvyl-6-hydroxy-3-cyclohexene-1-carboxylate (EC 2.2.1.9), no gene assigned.
- 2-Succinyl-5-enolpyruvyl-6-hydroxy-3-cyclohexene-1-carboxylate -> Pyruvate + SHCHC in the cytosol. 2-succinyl-6-hydroxy-2,4-cyclohexadiene-1-carboxylate synthase (EC 4.2.99.20), no gene assigned.

Subsystem: Ubiquinone and other terpenoid-quinone biosynthesis